Cardiolipin Biosynthesis CL(10:0/10:0/24:1(9Z)/26:1(11Z)) (SMP0002925, PW003723)

Organism: Saccharomyces cerevisiae
Category: Metabolite Pathway / Metabolic

Description:
The biosynthesis of cardiolipin (CL) begins in the endoplasmic reticulum. Glycerone phosphate interacts with an NADPH resulting in the release of NADP and glycerol 3-phosphate. Glycerol 3-phosphate reacts with glycerol-3-phosphate O-acyltransferase resulting in the release of 1-acyl-sn-glycerol 3-phosphate (lysophosphatidic acid or LysoPA). The resulting compound reacts with an acyl-CoA via lysophosphatidate acyltransferase, resulting in the release of a phosphatidic acid (PA or 1,2-diacyl-sn-glycerol 3-phosphate). Phosphatidic acid is transported to the mitochondrial outer membrane. Once in, it gets transported into the mitochondrial inner membrane. The phosphatidic acid reacts with cytidine triphosphate through a phosphatidate cytidyltransferase resulting in the release of a CDP-diacylglycerol (CDP-DG). The resulting compound reacts with a glycerol 3-phosphate through a CDP-diacylglycerol-glycerol-3-phosphate 3-phosphatidyltransferase resulting in the release of cytidine monophosphate and phosphatidylglycerophosphate (PGP). PGP reacts with phosphatidylglycerophosphatase GEP4 resulting in the release of phosphatidylglycerol (PG). PG reacts with a CDP-DG through a cardiolipin synthase resulting in the release of CL and cytidine monophosphate. Cardiolipin remodelling begins with the removal of an acyl chain to form 1-monolysocardiolipin (1-MLCL) via the lipase Cld1p. This is followed by the enzyme Taz1p transferring an acyl chain from a phospholipid (e.g. phosphatidylcholine) to reform cardiolipin.

Reactions and transport:
1. Hydrogen Ion + Glycerone phosphate + NADPH => NADP + Glycerol 3-phosphate
2. (2E)-Hexadecenoyl-CoA + Glycerol 3-phosphate => Coenzyme A + 1-palmitoylglycerol 3-phosphate; catalysed by Glycerol-3-phosphate O-acyltransferase (GPT2, SCT1)
3. Palmityl-CoA + 1-palmitoylglycerol 3-phosphate => Coenzyme A + PA(10:0/10:0); catalysed by oleoyl-CoA: lysophosphatidate acyltransferase (LOA1, ALE1, TGL4, SLC1, TGL5)
4. Transport: PA(10:0/10:0) [Mitochondrial Outer Membrane] => PA(10:0/10:0) [Inner Membrane]; transporter: Ups1/Mdm35p heterodimer (UPS1, MDM35)
5. Transport: PA(10:0/10:0) [Endoplasmic Reticulum] => PA(10:0/10:0) [Mitochondrial Outer Membrane]; transporter: ERMES COMPLEX (MMM1, MDM12, MDM10, MDM34)
6. Cytidine triphosphate + Hydrogen Ion + PA(10:0/10:0) => CDP-DG(10:0/10:0) + Pyrophosphate; catalysed by Phosphatidate cytidylyltransferase (CDS1, TAM41); EC 2.7.7.41
7. CDP-DG(10:0/10:0) + Glycerol 3-phosphate => Cytidine monophosphate + PGP(10:0/10:0) + Hydrogen Ion; catalysed by CDP-diacylglycerol--glycerol-3-phosphate 3-phosphatidyltransferase (PGS1); EC 2.7.8.5
8. PGP(10:0/10:0) + Water => PG(10:0/10:0) + Phosphate; catalysed by Phosphatidylglycerophosphatase GEP4, mitochondrial (GEP4); EC 3.1.3.27
9. CDP-DG(24:1(9Z)/26:1(11Z)) + PG(10:0/10:0) => Cytidine monophosphate + CL(10:0/10:0/24:1(9Z)/26:1(11Z)) + Hydrogen Ion; catalysed by Cardiolipin synthase (CMP-forming) (CRD1); EC 2.7.8.41
10. CL(10:0/10:0/24:1(9Z)/26:1(11Z)) => CL(10:0/10:0/24:1(9Z)/26:1(11Z)) (the change is not specified)
11. CL(10:0/10:0/24:1(9Z)/26:1(11Z)) => 1-MLCL(0:0/16:0/16:0/16:0); catalysed by lipase Cldp1 (CENPK1137D_3078)
12. 1-MLCL(0:0/16:0/16:0/16:0) => 2-MLCL(16:0/16:0/16:0/0:0)
13. 2-MLCL(16:0/16:0/16:0/0:0) => 2-MLCL(16:0/16:0/16:0/0:0) (the change is not specified)
14. 2-MLCL(16:0/16:0/16:0/0:0) => CL(10:0/10:0/24:1(9Z)/26:1(11Z)); catalysed by transacylase Taz1p (CENPK1137D_1833)

Proteins:
Glycerol-3-phosphate O-acyltransferase 2 (GPT2, P36148); Glycerol-3-phosphate O-acyltransferase 1 (SCT1, P32784); acyl-CoA:lyso-phospholipid acyltransferase (ALE1, Q08548); Probable 1-acyl-sn-glycerol-3-phosphate acyltransferase (SLC1, P33333); Lipase 4 (TGL4, P36165); Lysophosphatidic acid:oleoyl-CoA acyltransferase 1 (LOA1, Q06508); Lipase 5 (TGL5, Q12043); CDP-diacylglycerol--glycerol-3-phosphate 3-phosphatidyltransferase (PGS1, P25578); Phosphatidate cytidylyltransferase, mitochondrial (TAM41, P53230); Phosphatidylglycerophosphatase GEP4, mitochondrial (GEP4, P38812); Protein UPS1, mitochondrial (UPS1, Q05776); Mitochondrial distribution and morphology protein 34 (MDM34, P53083); Phosphatidate cytidylyltransferase (CDS1, P38221); Mitochondrial distribution and morphology protein 35 (MDM35, O60200); Maintenance of mitochondrial morphology protein 1 (MMM1, P41800); Mitochondrial distribution and morphology protein 10 (MDM10, P18409); Mitochondrial distribution and morphology protein 12 (MDM12, Q92328); Cardiolipin synthase (CMP-forming) (CRD1, Q07560); lipase Cldp1 (CENPK1137D_3078, N1P9W4); transacylase Taz1p (CENPK1137D_1833, N1NWI7)

Metabolites:
(2E)-Hexadecenoyl-CoA; 1-MLCL(0:0/16:0/16:0/16:0); 1-palmitoylglycerol 3-phosphate; 2-MLCL(16:0/16:0/16:0/0:0); CDP-DG(10:0/10:0); CDP-DG(24:1(9Z)/26:1(11Z)); CL(10:0/10:0/24:1(9Z)/26:1(11Z)); Coenzyme A; Cytidine monophosphate; Cytidine triphosphate; Glycerol 3-phosphate; Glycerone phosphate; Hydrogen Ion; NADP; NADPH; PA(10:0/10:0); PG(10:0/10:0); PGP(10:0/10:0); Palmityl-CoA; Phosphate; Pyrophosphate; Water

References:
PMID 8196651, PMID 7961476, PMID 15210723, PMID 7476212, PMID 8789261, PMID 9169874, PMID 11544256, PMID 8196765, PMID 24374639, PMID 7608137, PMID 1332308, PMID 8972579, PMID 8203164